Histidine metabolism in Hallella multisaccharivorax DSM 17128
Subsystem of 688246.3 (emmamglass/ProbioticsAndWomensHealth), a genome-scale metabolic model of Hallella multisaccharivorax DSM 17128. It holds 10 reactions and 10 genes.
The model file names no subsystems; reactions are grouped by the subsystem or pathway that their identifiers have in BiGG, VMH, KEGG or MetaCyc, so a group may be only a fragment of its pathway.
Identifiers like pdt:Prede_0672 are KEGG genes, often of other species, which seem to stand in for this genome's matching genes.

reaction | equation | compartment | EC | gene rule | PMID
rxn19213_c: Phosphoribosyladenosine Triphosphate:Pyrophosphate Phosphoribosyltransferase | ATP + PRPP => PPi + H+ + Phosphoribosyl-ATP | cytosol | 2.4.2.17 | pdt:Prede_0672 | -
rxn19898_c: Phosphoribosyl-Atp Pyrophosphatase | Phosphoribosyl-ATP + H2O => Phosphoribosyl-AMP + PPi + 2 H+ | cytosol | 3.6.1.31 | pdt:Prede_0594 | -
rxn30697_c: 1-(5-phospho-D-ribosyl)-AMP 1,6-hydrolase | H2O + Phosphoribosyl-AMP <=> phosphoribosylformiminoaicar-phosphate | cytosol | 3.5.4.19 | pdt:Prede_0594 | -
rxn20608_c: 1-(5-Phosphoribosyl)-5-[(5-Phosphoribosylamino)Methylideneamino]Imidazole-4-Carboxamide Ketol-Isomerase | phosphoribosylformiminoaicar-phosphate <=> phosphoribulosylformimino-AICAR-phosphate | cytosol | 5.3.1.16 | pdt:Prede_0592 | -
rxn19830_c: GLUTAMIDOTRANS-RXN | L-Glutamine + phosphoribulosylformimino-AICAR-phosphate => L-Glutamate + H+ + D-erythro-imidazol-glycerol-phosphate + AICAR | cytosol | 2.4.2.-, 4.1.3.-, 4.3.2.10 | pdt:Prede_0591 or pdt:Prede_0593 | -
rxn38148_c: 5-Amino-2-oxopentanoate:2-oxoglutarate aminotransferase | imidazole acetol-phosphate + L-Glutamate <=> L-histidinol-phosphate + 2-Oxoglutarate | cytosol | 2.6.1.9 | pdt:Prede_0674 or peo:AS203_10930 | -
rxn30698_c: HISTIDPHOS-RXN | H2O + L-histidinol-phosphate => Phosphate + L-Histidinol | cytosol | 3.1.3.15 | pdt:Prede_1796 | -
rxn19896_c: Histidinol dehydrogenase | L-Histidinol + NAD <=> NADH + H+ + L-Histidinal | cytosol | 1.1.1.23 | pdt:Prede_0673 or tpi:TREPR_3204 | -
rxn19892_c: Histidinal dehydrogenase | L-Histidinal + H2O + NAD <=> L-Histidine + NADH + 2 H+ | cytosol | 1.1.1.23 | pdt:Prede_0673 or tpi:TREPR_3204 | -
rxn30708_c: D-erythro-1-(Imidazol-4-yl)glycerol 3-phosphate hydro-lyase | D-erythro-imidazol-glycerol-phosphate => H2O + imidazole acetol-phosphate | cytosol | 4.2.1.19 | pdt:Prede_1796 | -

Genes: pdt:Prede_0592, pdt:Prede_0594, pdt:Prede_0673, tpi:TREPR_3204, pdt:Prede_0674, peo:AS203_10930, pdt:Prede_1796, pdt:Prede_0591, pdt:Prede_0593, pdt:Prede_0672